Reactions with no subsystem in an organism or community that the file does not name (part 3 of 5)
Subsystem of bin_007 (David-Lee86/min-com-choc), a genome-scale metabolic model of an organism or community that the file does not name. It holds 891 reactions and 748 genes.

360. L-Lysine-ABC transport (ABC-3-RXN)
   ATP [cytosol] + L-lysine [extracellular] + H2O [cytosol] -> ADP [cytosol] + phosphate [cytosol] + L-lysine [cytosol] + H+ [cytosol]
   Genes: bin_007_contig11_25355_26092_-

361. L-lysine:[tRNAIle2]-cytidine34 ligase (AMP-forming) (RXN-1961)
   a cytidine34 in tRNAIle2 + L-lysine + ATP -> a lysidine34 in tRNAIle2 + AMP + diphosphate + 2 H+  (cytosol)
   Genes: (bin_007_contig24_6063_7268_-) or (bin_007_contig27_312580_313983_+)

362. L-lysine,NADPH:oxygen oxidoreductase (6-hydroxylating) (1.14.13.59-RXN)
   L-lysine + dioxygen + NADPH -> N6-hydroxy-L-lysine + NADP+ + H2O  (cytosol)
   Genes: bin_007_contig11_10698_12047_+

363. RXN-20900
   keto-D-fructose + L-lysine -> N6-(D-glucosyl)-L-lysine + H2O  (cytosol)

364. UDP-N-acetyl-D-glucosamine:N-acetylmuramoyl-pentapeptide-diphosphoundecaprenol 4-beta-N-acetylglucosaminlytransferase (RXN-22615)
   UDP-N-acetyl-α-D-glucosamine + a lipid I -> a lipid II + UDP + H+  (cytosol)
   Genes: bin_007_contig6_150247_151326_-

365. N-acetylmuramic acid L-alanine amidase (3.4.24.32-RXN)
   a lipid II + H2O -> ditrans,octacis-undecaprenyldiphospho-N-acetyl-(N-acetylglucosaminyl)muramate + a peptidoglycan pentapeptide  (cytosol)
   Genes: (bin_007_contig30_133531_134064_+) or (bin_007_contig27_38103_39299_+) or (bin_007_contig27_186731_186976_+) or (bin_007_contig12_16044_16862_+)

366. L-Histidine-ABC transport (ABC-14-RXN)
   ATP [cytosol] + L-histidine [extracellular] + H2O [cytosol] -> ADP [cytosol] + phosphate [cytosol] + L-histidine [cytosol] + H+ [cytosol]
   Genes: bin_007_contig11_25355_26092_-

367. RXN-18435
   a 7,8-dihydro-8-oxoguanine in DNA + H2O -> 7,8-dihydro-8-oxoguanine + a 5'-phospho-[DNA] + a [DNA]-nucleotide-3'-phosphate + 4-oxo-2-pentenal + 2 H+  (cytosol)
   Genes: bin_007_contig5_470122_470949_+

368. L-Glutamate-ABC transport (3.6.3.21-RXN)
   H2O [cytosol] + a polar amino acid [extracellular] + ATP [cytosol] -> phosphate [cytosol] + a polar amino acid [cytosol] + ADP [cytosol]
   Genes: bin_007_contig11_25355_26092_-

369. 6-O-trans-methoxy-mycolyl-trehalose-6-phosphatase (RXN1G-1437)
   6-O-trans-methoxy-mycolyl-trehalose 6-phosphate + H2O -> trehalose-trans-methoxy-mono-mycolate + phosphate  (cytosol)
   Genes: bin_007_contig5_82220_83026_+

370. RXN-17848
   an L-phenylalanyl-[tRNAPhe] + an N-terminal L-lysyl-[protein] -> L-phenylalanyl-L-lysyl-[protein] + a tRNAPhe + H+  (cytosol)
   Genes: bin_007_contig27_150026_150760_+

371. L-Ornithine-ABC transport (ABC-37-RXN)
   ATP [cytosol] + L-ornithine [extracellular] + H2O [cytosol] -> ADP [cytosol] + phosphate [cytosol] + L-ornithine [cytosol] + H+ [cytosol]
   Genes: bin_007_contig11_25355_26092_-

372. L-Ornithine racemase (ORNITHINE-RACEMASE-RXN)
   L-ornithine <-> D-ornithine  (cytosol)

373. L-Aspartate-ABC transport (TRANS-RXN0-222)
   ATP [cytosol] + L-aspartate [extracellular] + H2O [cytosol] -> ADP [cytosol] + L-aspartate [cytosol] + phosphate [cytosol] + H+ [cytosol]
   Genes: bin_007_contig11_25355_26092_-

374. L-Aspartate:ammonia ligase (AMP-forming) (RXN-22734)
   ATP + L-aspartate + ammonia -> diphosphate + AMP + L-asparagine  (cytosol)

375. amino-acid racemase (RXN-20896)
   L-asparagine <-> D-asparagine  (cytosol)
   Genes: (bin_007_contig28_304119_304649_+) or (bin_007_contig6_205745_206215_-) or (bin_007_contig28_303800_304234_+) or (bin_007_contig6_205344_205727_-)

376. RXN-10
   O-ureido-L-homoserine + L-aspartate + ATP -> H+ + canavaninosuccinate + AMP + diphosphate  (cytosol)
   Genes: bin_007_contig14_408905_410101_+

377. L-Glutamate-ABC transport (ABC-13-RXN)
   ATP [cytosol] + L-glutamate [extracellular] + H2O [cytosol] -> ADP [cytosol] + phosphate [cytosol] + L-glutamate [cytosol] + H+ [cytosol]
   Genes: bin_007_contig11_25355_26092_-

378. (R,R)-Tartrate carboxy-lyase (TARTRATE-DECARBOXYLASE-RXN)
   H+ + L-tartrate <-> D-glycerate + CO2  (cytosol)
   Genes: bin_007_contig28_19632_20723_+

379. ATP:(R)-glycerate 3-phosphotransferase (GLY3KIN-RXN)
   D-glycerate + ATP -> H+ + 3-phospho-D-glycerate + ADP  (cytosol)
   Genes: (bin_007_contig5_109895_110155_+) or (bin_007_contig5_109561_109818_+) or (bin_007_contig5_109286_109549_+)

380. L-Glutamine-ABC transport (ABC-12-RXN)
   ATP [cytosol] + L-glutamine [extracellular] + H2O [cytosol] -> ADP [cytosol] + phosphate [cytosol] + L-glutamine [cytosol] + H+ [cytosol]
   Genes: bin_007_contig11_25355_26092_-

381. RXN-22710
   2 L-glutamine + 2 H2O -> 2 L-glutamate + 2 ammonia + 2 H+  (cytosol)

382. amino-acid racemase (RXN1G01-46)
   L-glutamine <-> D-glutamine  (cytosol)
   Genes: (bin_007_contig28_304119_304649_+) or (bin_007_contig6_205745_206215_-) or (bin_007_contig28_303800_304234_+) or (bin_007_contig6_205344_205727_-)

383. RXN-14256
   cobyrinate + L-glutamine + ATP + H2O -> cob(II)yrinate c-monoamide + L-glutamate + ADP + phosphate + H+  (cytosol)

384. RXN-14257
   cob(II)yrinate c-monoamide + L-glutamine + ATP + H2O -> cob(II)yrinate a,c-diamide + L-glutamate + ADP + phosphate + H+  (cytosol)

385. RXN-19339
   2 ATP + 2 cob(II)yrinate a,c-diamide + a [reduced flavoprotein] -> 2 adenosyl-cob(III)yrinate a,c-diamide + 2 triphosphate + an [oxidized flavoprotein] + 2 H+  (cytosol)
   Genes: bin_007_contig6_131681_132244_+

386. tartrate dehydrogenase (TARTRATE-DEHYDROGENASE-RXN)
   NAD+ + L-tartrate <-> H+ + NADH + 2-hydroxy-3-oxosuccinate  (cytosol)
   Genes: bin_007_contig28_19632_20723_+

387. meso-Tartaric acid:NAD+ oxidoreductase (RXN-8643)
   meso-tartrate + NAD+ <-> H+ + 2-hydroxy-3-oxosuccinate + NADH  (cytosol)
   Genes: bin_007_contig28_19632_20723_+

388. L-Arginine-ABC transport (ABC-4-RXN)
   ATP [cytosol] + L-arginine [extracellular] + H2O [cytosol] -> ADP [cytosol] + phosphate [cytosol] + L-arginine [cytosol] + H+ [cytosol]
   Genes: bin_007_contig11_25355_26092_-

389. 15-cis-phytoene synthase (RXN-13323)
   2 geranylgeranyl diphosphate -> 15-cis-phytoene + 2 diphosphate  (cytosol)
   Genes: bin_007_contig30_296050_296586_-

390. prephytoene diphosphate:geranylgeranyl-diphosphate (RXNARA-8002)
   prephytoene diphosphate <-> 15-cis-phytoene + diphosphate  (cytosol)

391. 2,6-diamino-4-hydroxy-5(N-methyl)formamidopyrimidine-DNA glycosylase (3.2.2.23-RXN)
   a ring-opened 7-methylguanine in DNA + H2O -> 2,6-diamino-4-hydroxy-5-(N-methyl)formamidopyrimidine + a 5'-phospho-[DNA] + a [DNA]-nucleotide-3'-phosphate + 4-oxo-2-pentenal + 2 H+  (cytosol)
   Genes: bin_007_contig5_470122_470949_+

392. Geranylgeranyl-diphosphate:geranylgeranyl-diphosphate (2.5.1.32-RXN)
   2 geranylgeranyl diphosphate -> prephytoene diphosphate + diphosphate  (cytosol)

393. RXN0-5244-yeast
   ubiquinone-6 + 2 H+ + 2 e- -> ubiquinol-6  (cytosol)

394. RXN-10664
   palmitoyl-CoA + 2 a ferrocytochrome b5 + dioxygen + 2 H+ -> palmitoleoyl-CoA + 2 a ferricytochrome b5 + 2 H2O  (cytosol)
   Genes: bin_007_contig5_468735_469934_-

395. RXN-17112
   (9Z,12Z,15Z,18Z)-tetracosatetraenoyl-CoA + dioxygen + 2 a ferrocytochrome b5 + 2 H+ <-> (6Z,9Z,12Z,15Z,18Z)-tetracosapentaenoyl-CoA + 2 H2O + 2 a ferricytochrome b5  (cytosol)
   Genes: bin_007_contig1_28_1143_-

396. Acyl-CoA desaturase (1.14.19.1-RXN)
   stearoyl-CoA + 2 a ferrocytochrome b5 + dioxygen + 2 H+ -> oleoyl-CoA + 2 a ferricytochrome b5 + 2 H2O  (cytosol)
   Genes: bin_007_contig5_468735_469934_-

397. ABC-11-RXN.cp (ABC-11-RXN)
   ATP [cytosol] + a ferric hydroxamate complex [extracellular] + H2O [cytosol] -> ADP [cytosol] + phosphate [cytosol] + a ferric hydroxamate complex [cytosol] + H+ [cytosol]
   Genes: (bin_007_contig11_113974_114432_+) or (bin_007_contig30_227100_227735_-) or (bin_007_contig14_394578_395231_+) or (bin_007_contig14_395212_395403_+) or (bin_007_contig11_114429_114788_+)

398. ABC-10-RXN.cp (ABC-10-RXN)
   ATP [cytosol] + iron(III)-enterobactin complex [extracellular] + H2O [cytosol] -> ADP [cytosol] + phosphate [cytosol] + iron(III)-enterobactin complex [cytosol] + H+ [cytosol]
   Genes: (bin_007_contig11_113974_114432_+) or (bin_007_contig30_227100_227735_-) or (bin_007_contig14_394578_395231_+) or (bin_007_contig14_395212_395403_+) or (bin_007_contig11_114429_114788_+)

399. RXN-8182
   glutarate semialdehyde + NADP+ + H2O <-> glutarate + NADPH + 2 H+  (cytosol)
   Genes: (bin_007_contig28_181562_181735_+) or (bin_007_contig5_337316_338653_-) or (bin_007_contig4_44993_46309_+) or (bin_007_contig28_180797_181465_+)

400. rhomboid protease (3.4.21.105-RXN)
   H2O + type-1 transmembrane proteins -> cleaved type-1 transmembrane proteins  (cytosol)
   Genes: (bin_007_contig23_1_543_+) or (bin_007_contig22_3924_4550_+)

401. Fe(III)dicitrate-ABC transport (ABC-9-RXN)
   ATP [cytosol] + iron(III) dicitrate [extracellular] + H2O [cytosol] -> ADP [cytosol] + phosphate [cytosol] + iron(III) dicitrate [cytosol] + H+ [cytosol]
   Genes: (bin_007_contig11_113974_114432_+) or (bin_007_contig30_227100_227735_-) or (bin_007_contig14_394578_395231_+) or (bin_007_contig14_395212_395403_+) or (bin_007_contig11_114429_114788_+)

402. RXN0-1241
   S-adenosyl-L-methionine + a [ribosomal protein L3]-L-glutamine -> a [ribosomal protein L3]-N5-methyl-L-glutamine + S-adenosyl-L-homocysteine + H+  (cytosol)
   Genes: bin_007_contig30_237793_238635_-

403. RXN-1841
   1-kestotriose + H2O -> D-fructofuranose + sucrose  (cytosol)
   Genes: (bin_007_contig6_179723_180400_+) or (bin_007_contig28_176764_178458_-) or (bin_007_contig6_180464_180721_+)

404. RXN0-5267.cp (TRANS-RXN-395)
   4 H+ [extracellular] -> 4 H+ [cytosol]

405. RXN1YI0-21
   dioxygen [extracellular] + 4 H+ [extracellular] + 4 e- [cytosol] -> 2 H2O [extracellular]

406. pseudotropine:NADP+ 3-oxidoreductase (TROPINE-DEHYDROGENASE-RXN)
   tropine + NADP+ <-> tropinone + NADPH + H+  (cytosol)
   Genes: bin_007_contig11_113078_113947_-

407. DPP IV/CD26 (3.4.14.5-RXN)
   a dipeptidyl-peptidase IV substrate + H2O -> a dipeptide + a peptide + 2 H+  (cytosol)
   Genes: (bin_007_contig5_460737_461351_+) or (bin_007_contig5_459106_459963_+) or (bin_007_contig5_459794_460720_+)

408. RXN-16427
   MoO2-molybdopterin cofactor + ATP + H+ -> adenylyl molybdenum cofactor + diphosphate  (cytosol)
   Genes: bin_007_contig30_234753_235478_-

409. RXN-18603
   an oxidized [NrfB protein] [extracellular] + e- [cytosol] -> a reduced [NrfB protein] [extracellular]

410. RXN-15831
   an oxidized CycA1 cytochrome [extracellular] + e- [cytosol] -> a reduced CycA1 cytochrome [extracellular]

411. RXN-15710
   β-D-allopyranose <-> β-D-allofuranose  (cytosol)
   Genes: (bin_007_contig5_457378_457776_-) or (bin_007_contig5_457620_457754_-)

412. RXN0-5265
   dioxygen + 4 H+ + 4 e- -> 2 H2O  (cytosol)

413. RXN-20894
   ampicillin + H2O -> (4S)-2-[(S)-[(2R)-2-amino-2-phenylacetamido](carboxylato)methyl]-5,5-dimethyl-1,3-thiazolidine-4-carboxylate + H+  (cytosol)
   Genes: (bin_007_contig28_168111_168638_+) or (bin_007_contig30_26494_26958_+) or (bin_007_contig28_167723_168154_+)

414. ampicillinase (BETA-LACTAMASE-RXN)
   a β-lactam + H2O -> a substituted β-amino acid + H+  (cytosol)
   Genes: (bin_007_contig28_168111_168638_+) or (bin_007_contig30_26494_26958_+) or (bin_007_contig28_167723_168154_+)

415. RXN-18581
   an oxidized [NapC protein] [extracellular] + e- [cytosol] -> a reduced [NapC protein] [extracellular]

416. RXN-22713
   chorismate + ammonia + H+ -> 4-amino-4-deoxychorismate + H2O  (cytosol)

417. TRANS-RXN-218.cd (TRANS-RXN-218)
   2 H+ [cytosol] -> 2 H+ [extracellular]

418. Pus10 (RXN-11839)
   a uridine55 in tRNA -> a pseudouridine55 in tRNA  (cytosol)
   Genes: (bin_007_contig28_14678_15511_+) or (bin_007_contig31_5120_5851_-)

419. cis-3,4-leucopelargonidin:NADP+ 4-oxidoreductase (DIHYDROKAEMPFEROL-4-REDUCTASE-RXN)
   (2R,3S,4S)-leucopelargonidin + NADP+ <-> (+)-dihydrokaempferol + NADPH + H+  (cytosol)
   Genes: bin_007_contig5_446516_447862_-

420. RXN2DNV-6
   a stearoyl-[acp] + α-Kdo-(2->4)-α-Kdo-(2->6)-lipid IVA (H. pylori) -> α-Kdo-(2->4)-α-Kdo-(2->6)-(octadecanoyl)-lipid IVA (H. pylori) + a soluble [acyl-carrier protein]  (cytosol)
   Genes: (bin_007_contig6_280316_281146_-) or (bin_007_contig6_30361_30753_+) or (bin_007_contig6_29824_30096_+)

421. octanoyl:GcvH transferase (RXN-13037)
   an octanoyl-[acp] + [glycine cleavage system lipoyl-carrier protein]-L-lysine <-> a [glycine-cleavage complex H protein] N6-octanoyl-L-lysine + a soluble [acyl-carrier protein] + H+  (cytosol)
   Genes: bin_007_contig9_27748_28416_-

422. α-linolenoyl-CoA Δ6-desaturase (RXN-13426)
   α-linolenoyl-CoA + dioxygen + 2 a ferrocytochrome b5 + 2 H+ -> stearidonoyl-CoA + 2 H2O + 2 a ferricytochrome b5  (cytosol)
   Genes: bin_007_contig1_28_1143_-

423. NAD+-ferredoxin reductase (RXN-12365)
   a reduced 2[4Fe-4s] ferredoxin + NAD+ + H+ <-> an oxidized 2[4Fe-4s] ferredoxin + NADH  (cytosol)
   Genes: (bin_007_contig14_272251_272919_+) or (bin_007_contig14_272142_272513_+) or (bin_007_contig14_273186_273380_+)

424. RXN2B4Q-56
   a palmitoyl-[acp] + α-Kdo-(2->4)-α-Kdo-(2→6)-lipid IVA (Brucella) -> α-Kdo-(2->4)-α-Kdo-(2->6)-(palmitoyl)-lipid IVA (Brucella) + a soluble [acyl-carrier protein]  (cytosol)
   Genes: (bin_007_contig6_30361_30753_+) or (bin_007_contig6_280316_281146_-) or (bin_007_contig6_29824_30096_+)

425. RXN-16132
   (9Z,12Z,15Z,18Z,21Z)-tetracosapentaenoyl-CoA + dioxygen + 2 a ferrocytochrome b5 + 2 H+ -> (6Z,9Z,12Z,15Z,18Z,21Z)-tetracosahexaenoyl-CoA + 2 H2O + 2 a ferricytochrome b5  (cytosol)
   Genes: bin_007_contig1_28_1143_-

426. RXN-3945
   isatinate + H+ -> O-aminobenzaldehyde + CO2  (cytosol)
   Genes: (bin_007_contig30_222748_224076_-) or (bin_007_contig30_222392_222817_-)

427. RXN-16065
   palmitoyl-CoA + dioxygen + 2 a ferrocytochrome b5 + 2 H+ -> sapienoyl-CoA + 2 H2O + 2 a ferricytochrome b5  (cytosol)
   Genes: bin_007_contig1_28_1143_-

428. hexokinase (HEXOKINASE-RXN)
   a D-hexose + ATP -> D-hexose 6-phosphate + ADP + H+  (cytosol)
   Genes: (bin_007_contig3_1_669_+) or (bin_007_contig5_371681_372610_+)

429. Hydroxybenzoylformate decarboxylase (HYDROXYBENZOYLFORMATE-DECARBOXYLASE-RXN)
   H+ + 4-hydroxyphenylglyoxylate <-> 4-hydroxybenzaldehyde + CO2  (cytosol)
   Genes: (bin_007_contig30_222748_224076_-) or (bin_007_contig30_222392_222817_-)

430. Fatty acid 6-desaturase (1.14.19.3-RXN)
   linoleoyl-CoA + dioxygen + 2 a ferrocytochrome b5 + 2 H+ -> γ-linolenoyl-CoA + 2 H2O + 2 a ferricytochrome b5  (cytosol)
   Genes: bin_007_contig1_28_1143_-

431. leucocyanidin:NADP+ 4-oxidoreductase (RXN-600)
   (2R,3S,4S)-leucocyanidin + NADP+ <-> (+)-taxifolin + NADPH + 2 H+  (cytosol)
   Genes: bin_007_contig5_446516_447862_-

432. RNA*DNA hybrid ribonucleotidohydrolase (3.1.26.4-RXN)
   a RNA-DNA hybrid + H2O -> DNA + a nucleoside 5'-monophosphate  (cytosol)
   Genes: (bin_007_contig26_94896_95345_+) or (bin_007_contig27_302050_302610_+) or (bin_007_contig25_1308_1757_+)

433. RXN-21238
   NAD+ [extracellular] + H+ [extracellular] + 2 e- [cytosol] -> NADH [extracellular]

434. 16S rRNA (guanine966-N2)-methyltransferase (RXN0-6515)
   S-adenosyl-L-methionine + a guanine966 in 16S rRNA -> S-adenosyl-L-homocysteine + an N2-methylguanine966 in 16S rRNA + H+  (cytosol)
   Genes: bin_007_contig6_261972_262556_-

435. UDPglucose:N-acylsphingosine D-glucosyltransferase (CERAMIDE-GLUCOSYLTRANSFERASE-RXN)
   UDP-α-D-glucose + a sphingosine ceramide -> a β-D-glucosyl-N-acylsphingosine + UDP + H+  (cytosol)
   Genes: bin_007_contig5_441997_443079_+

436. RXN-19609
   2,2-dichloroacetate + H2O -> glyoxylate + 2 chloride + 2 H+  (cytosol)
   Genes: (bin_007_contig28_262523_263110_-) or (bin_007_contig11_102541_102687_+)

437. 2-dehydro-L-idonate:NADP+ 5-oxidoreductase (RXN0-7020)
   2-keto-L-gulonate + NADP+ <-> 2,5-didehydro-D-gluconate + NADPH + H+  (cytosol)
   Genes: (bin_007_contig6_178224_179165_+) or (bin_007_contig30_213274_214131_+) or (bin_007_contig30_78289_79092_-)

438. RXN-17678
   a (2R,3R)-dihydroflavonol + NADPH + H+ -> a (2R,3S,4S)-leucoanthocyanidin + NADP+  (cytosol)
   Genes: bin_007_contig5_446516_447862_-

439. RXN-18693
   a thiocarboxylated [SAMP] C-terminal glycine + a uridine34 in tRNA + ATP + H2O -> a [SAMP] C-terminal glycine + a 2-thiouridine34 in tRNA + AMP + diphosphate + 2 H+  (cytosol)
   Genes: bin_007_contig28_130543_131103_-

440. 23S rRNA (uridine2552-2'-O)-methyltransferase (RXN-11845)
   S-adenosyl-L-methionine + uridine2552 in 23S rRNA -> a 2'-O-methyluridine2552 in 23S rRNA + S-adenosyl-L-homocysteine + H+  (cytosol)
   Genes: bin_007_contig30_177063_177761_+

441. RXN0-6372
   D-glucono-1,5-lactone [extracellular] + 2 e- [cytosol] + 2 H+ [extracellular] -> D-glucopyranose [extracellular]

442. D-Gluconate:(acceptor) 2-oxidoreductase (RXN-14204)
   D-gluconate + FAD + H+ <-> 2-keto-D-gluconate + FADH2  (cytosol)
   Genes: bin_007_contig19_10359_12143_+

443. D-gluconate:NADP+ oxidoreductase (1.1.1.215-RXN)
   D-gluconate + NADP+ <-> 2-keto-D-gluconate + NADPH + H+  (cytosol)
   Genes: bin_007_contig27_48300_49517_-

444. 23S rRNA pseudouridine2604 synthase (RXN-11835)
   a uridine2604 in 23S rRNA -> a pseudouridine2604 in 23S rRNA  (cytosol)
   Genes: bin_007_contig6_235786_236310_+

445. L-threonine ammonia-lyase (THREDEHYD-RXN)
   L-threonine -> 2-oxobutanoate + ammonium  (cytosol)
   Genes: (bin_007_contig6_363660_365096_+) or (bin_007_contig31_64560_65522_+) or (bin_007_contig18_19206_20168_+)

446. RXN-7793
   UDP-α-D-glucose + a dihydroceramide <-> a β-D-glucosyl-N-acylsphinganine + UDP + H+  (cytosol)
   Genes: bin_007_contig5_441997_443079_+

447. Pyrophosphate phosphohydrolase (INORGPYROPHOSPHAT-RXN)
   H2O + diphosphate -> H+ + 2 phosphate  (cytosol)
   Genes: bin_007_contig6_23139_23672_+

448. (R)-10-Hydroxystearate 10-hydro-lyase (OLEATE-HYDRATASE-RXN)
   (R)-10-Hydroxystearate -> oleate + H2O  (cytosol)
   Genes: (bin_007_contig14_226344_227846_+) or (bin_007_contig14_227860_228207_+)

449. Pus7 protein (RXN-11841)
   a uridine13 in tRNA -> a pseudouridine13 in tRNA  (cytosol)
   Genes: (bin_007_contig30_171166_171333_+) or (bin_007_contig30_171375_172190_+)

450. prepilin peptidase (3.4.23.43-RXN)
   a type IV prepilin + H2O -> a [protein] C-terminal glycine + an N-terminal L-phenylalanyl-[type IV prepilin]  (cytosol)
   Genes: (bin_007_contig6_347979_348299_+) or (bin_007_contig28_117306_118157_-)

451. ATP-dependent HslV-HslU proteinase (RXN-11136)
   a protein + ATP + H2O -> 2 a peptide + ADP + phosphate  (cytosol)
   Genes: bin_007_contig6_203004_203525_-

452. UTP:ammonia ligase(ADP-forming) (RXN-14325)
   ATP + UTP + ammonia -> ADP + phosphate + CTP + H+  (cytosol)

453. -C-C-A pyrophosphorylase (TRNA-CYTIDYLYLTRANSFERASE-RXN)
   a tRNA precursor + 2 CTP + ATP -> a tRNA containing a 3' CCA end + 3 diphosphate  (cytosol)
   Genes: bin_007_contig22_65763_66152_-

454. RXN-21564
   MoO3-molybdopterin cofactor + CTP + H+ -> cytidylyl molybdenum cofactor (trioxo) + diphosphate  (cytosol)
   Genes: bin_007_contig30_111180_111641_-

455. phosphatidate cytidylyltransferase (RXN0-5515)
   CTP + a 2,3,4-saturated 1,2-diacyl-sn-glycerol 3-phosphate + H+ -> diphosphate + a CDP-2,3,4-saturated-diacylglycerol  (cytosol)
   Genes: (bin_007_contig27_292875_293138_+) or (bin_007_contig27_292321_292890_+)

456. RXN-20524
   CTP + a 1-acyl-2-arachidonoyl-sn-glycerol 3-phosphate + H+ -> a CDP-1-acyl-2-arachidonoyl-glycerol + diphosphate  (cytosol)
   Genes: (bin_007_contig27_292875_293138_+) or (bin_007_contig27_292321_292890_+)

457. RXN0-7080
   CTP + 2 hydroxyl radical -> 5-hydroxy-CTP + H2O  (cytosol)

458. RXN-22914
   (R)-4'-phosphopantothenate + CTP + H+ -> (R)-4'-phosphopantothenoyl-cytidylate + diphosphate  (cytosol)

459. (R)-2-Methylmalate hydro-lyase (R-2-METHYLMALATE-DEHYDRATASE-RXN)
   (R)-citramalate <-> citraconate + H2O  (cytosol)
   Genes: bin_007_contig5_430868_432151_+

460. ATP:2,3-dihydroxybenzoate adenylyltransferase (DHBAMPLIG-RXN)
   ATP + 2,3-dihydroxybenzoate + H+ -> (2,3-dihydroxybenzoyl)adenylate + diphosphate  (cytosol)

461. RXN-14249
   L-threonine + NAD+ -> aminoacetone + CO2 + NADH  (cytosol)
   Genes: (bin_007_contig28_111648_112298_-) or (bin_007_contig28_112324_112689_-)

462. 3.4.11.1-RXN (3.4.11.9-RXN)
   a peptide with an N-terminal Xaa-L-proline + H2O -> a proteinogenic amino acid + a peptide with an N-terminal L-proline + H+  (cytosol)
   Genes: (bin_007_contig30_162274_162528_-) or (bin_007_contig30_161482_161904_-) or (bin_007_contig6_112010_113239_-) or (bin_007_contig30_162525_163313_-)

463. Pro-X aminopeptidase (3.4.11.5-RXN)
   a peptide with an N-terminal L-proline + H2O -> L-proline + a peptide  (cytosol)
   Genes: (bin_007_contig28_324579_325469_-) or (bin_007_contig14_121221_122180_+)

464. RXN-15035
   1-(oleoyl)-sn-glycero-3-phosphoethanolamine + H2O -> sn-glycero-3-phosphoethanolamine + oleate + H+  (cytosol)
   Genes: (bin_007_contig14_203535_203966_+) or (bin_007_contig14_203896_204177_+)

465. glycerophosphorylethanolamine phosphodiesterase (RXN-14160)
   sn-glycero-3-phosphoethanolamine + H2O -> sn-glycerol 3-phosphate + ethanolamine + H+  (cytosol)
   Genes: bin_007_contig5_400947_402002_-

466. 3-isopropylmalate dehydratase (RXN-13163)
   (2R,3S)-3-isopropylmalate <-> (2S)-2-isopropylmalate  (cytosol)
   Genes: bin_007_contig5_430868_432151_+

467. 16S rRNA (guanine1207-N2)-methyltransferase (RXN-11576)
   S-adenosyl-L-methionine + a guanine1207 in 16S rRNA -> S-adenosyl-L-homocysteine + an N2-methylguanine1207 in 16S rRNA + H+  (cytosol)
   Genes: bin_007_contig27_92917_94044_-

468. 2-lysophosphatidylcholine acylhydrolase (RXN-16225)
   a 1-lysophosphatidylcholine + H2O -> a carboxylate + sn-glycero-3-phosphocholine + H+  (cytosol)
   Genes: (bin_007_contig14_203535_203966_+) or (bin_007_contig14_203896_204177_+)

469. RXN-19312
   a 2-lysophosphatidylethanolamine + H2O -> a carboxylate + sn-glycero-3-phosphoethanolamine + H+  (cytosol)
   Genes: (bin_007_contig14_203535_203966_+) or (bin_007_contig14_203896_204177_+)

470. 16S PsiI516 synthase (RXN-11833)
   a uridine516 in 16S rRNA <-> a 16S rRNA pseudouridine516  (cytosol)
   Genes: bin_007_contig27_92626_92841_-

471. 2-lysophosphatidylcholine acylhydrolase (LYSOPHOSPHOLIPASE-RXN)
   a 2-lysophosphatidylcholine + H2O -> a carboxylate + sn-glycero-3-phosphocholine + H+  (cytosol)
   Genes: (bin_007_contig14_203535_203966_+) or (bin_007_contig14_203896_204177_+)

472. RXN-19311
   a 1-lysophosphatidylethanolamine + H2O -> a carboxylate + sn-glycero-3-phosphoethanolamine + H+  (cytosol)
   Genes: (bin_007_contig14_203535_203966_+) or (bin_007_contig14_203896_204177_+)

473. RXN-12579
   a dietary all-trans-retinyl ester + H2O -> all-trans-retinol + a fatty acid + H+  (cytosol)
   Genes: (bin_007_contig5_423701_424714_-) or (bin_007_contig5_422317_422745_-) or (bin_007_contig5_422751_423143_-)

474. RXN-21399
   a triacyl-sn-glycerol + H2O -> a diacyl-sn-glycerol + a fatty acid + H+  (cytosol)
   Genes: (bin_007_contig5_423701_424714_-) or (bin_007_contig5_422317_422745_-) or (bin_007_contig5_422751_423143_-)

475. RXN-21069
   a lysophospholipid + H2O -> a carboxylate + a glycerophosphodiester + H+  (cytosol)
   Genes: (bin_007_contig14_203535_203966_+) or (bin_007_contig14_203896_204177_+)

476. ATP:[isocitrate dehydrogenase (NADP+)] phosphotransferase (PHOSICITDEHASE-RXN)
   an isocitrate dehydrogenase + ATP <-> a phosphorylated isocitrate dehydrogenase + ADP  (cytosol)
   Genes: (bin_007_contig17_72657_73409_-) or (bin_007_contig17_73403_74404_-)

477. phosphoglycolate phosphatase (GPH-RXN)
   H2O + 2-phosphoglycolate -> glycolate + phosphate  (cytosol)
   Genes: bin_007_contig30_296897_297439_-

478. GA 56 (RXN-12086)
   tributyrin + H2O -> H+ + 1,2-dibutyrin + butanoate  (cytosol)
   Genes: (bin_007_contig5_423701_424714_-) or (bin_007_contig5_422317_422745_-) or (bin_007_contig5_422751_423143_-)

479. alpha-acylamino-beta-lactam acylhydrolase (PENICILLIN-AMIDASE-RXN)
   a penicillin + H2O -> 6-aminopenicillanate + a carboxylate  (cytosol)
   Genes: (bin_007_contig6_188073_189152_-) or (bin_007_contig6_189073_190323_-)

480. Adenosine 3',5'-bisphosphate 3'(2')-phosphohydrolase (325-BISPHOSPHATE-NUCLEOTIDASE-RXN)
   adenosine 3',5'-bisphosphate + H2O -> phosphate + AMP  (cytosol)
   Genes: (bin_007_contig14_194359_195006_+) or (bin_007_contig14_194867_195199_+)

481. RXN-17099
   penicillin G + H2O -> 6-aminopenicillanate + phenylacetate  (cytosol)
   Genes: (bin_007_contig6_188073_189152_-) or (bin_007_contig6_189073_190323_-)

482. 16S rRNA (uracil1498-N3)-methyltransferase (RXN-11598)
   S-adenosyl-L-methionine + a uracil1498 in 16S rRNA -> S-adenosyl-L-homocysteine + an N3-methyluracil1498 in 16S rRNA + H+  (cytosol)
   Genes: bin_007_contig14_189718_190452_-

483. Xanthosine ribohydrolase (RXN0-363)
   xanthosine + H2O -> D-ribofuranose + xanthine  (cytosol)
   Genes: bin_007_contig30_11997_12719_-

484. RXN-14882
   aldehydo-D-ribose <-> D-ribofuranose  (cytosol)

485. RNase E (3.1.26.12-RXN)
   RNase E degradation substrate mRNA + H2O -> an mRNA fragment  (cytosol)
   Genes: (bin_007_contig27_85125_85682_+) or (bin_007_contig27_85854_86132_+) or (bin_007_contig27_86159_86497_+) or (bin_007_contig27_83183_85096_+)

486. ANase (PURINE-NUCLEOSIDASE-RXN)
   H2O + a purine ribonucleoside -> D-ribofuranose + a purine base  (cytosol)
   Genes: bin_007_contig30_11997_12719_-

487. myo-Inositol 4-phosphate phosphahydrolase (RXN-10952)
   1D-myo-inositol 4-monophosphate + H2O -> myo-inositol + phosphate  (cytosol)
   Genes: bin_007_contig14_176430_177167_+

488. RXN0-6523
   RNase G degradation substrate mRNA + H2O -> 2 an mRNA fragment  (cytosol)
   Genes: (bin_007_contig27_85125_85682_+) or (bin_007_contig27_85854_86132_+) or (bin_007_contig27_86159_86497_+) or (bin_007_contig27_83183_85096_+)

489. RXN-9443
   a 6-isopropenyl-3-methyloxepan-2-one + H2O -> a 6-hydroxy-5-isopropenyl-2-methylhexanoate + H+  (cytosol)
   Genes: (bin_007_contig17_83571_84503_+) or (bin_007_contig30_128314_129045_-)

490. RXN-10949 (RXN-7253)
   1D-myo-inositol 2-monophosphate + H2O -> myo-inositol + phosphate  (cytosol)
   Genes: bin_007_contig14_176430_177167_+

491. RXN-9436
   (3S,6R)-6-isopropenyl-3-methyloxepan-2-one + H2O -> (5R)-6-hydroxy-5-isopropenyl-2-methylhexanoate + H+  (cytosol)
   Genes: (bin_007_contig17_83571_84503_+) or (bin_007_contig30_128314_129045_-)

492. RXN0-6522
   a 9S rRNA + 2 H2O -> a 5S rRNA + 2 an rRNA fragment  (cytosol)
   Genes: (bin_007_contig27_85125_85682_+) or (bin_007_contig27_85854_86132_+) or (bin_007_contig27_86159_86497_+) or (bin_007_contig27_83183_85096_+)

493. myo-Inositol 1-phosphate phosphahydrolase (RXN0-5408)
   H2O + 1D-myo-inositol 1-monophosphate -> myo-inositol + phosphate  (cytosol)
   Genes: bin_007_contig14_176430_177167_+

494. RXN0-6521
   RNase E mRNA processing substrate + H2O -> RNase E processing product mRNA + an mRNA fragment  (cytosol)
   Genes: (bin_007_contig27_85125_85682_+) or (bin_007_contig27_85854_86132_+) or (bin_007_contig27_86159_86497_+) or (bin_007_contig27_83183_85096_+)

495. 2',3'-Cyclic AMP 3'-nucleotidohydrolase (RXN-14113)
   adenosine 2',3'-cyclic monophosphate + H2O -> adenosine 3'-monophosphate + H+  (cytosol)
   Genes: (bin_007_contig5_415147_415317_+) or (bin_007_contig5_413956_414810_+) or (bin_007_contig5_414557_415117_+)

496. 3'-Adenosine monophosphate phosphohydrolase (RXN-14126)
   adenosine 3'-monophosphate + H2O -> adenosine + phosphate  (cytosol)
   Genes: (bin_007_contig5_415147_415317_+) or (bin_007_contig5_413956_414810_+) or (bin_007_contig5_414557_415117_+)

497. RXN-19368
   2 ATP + 2 cob(II)alamin-[CblC-CblD complex] + a [reduced flavoprotein] + 2 an apo-["base-off/His-on" B12-enzyme] -> 2 a holo-["base-off/His-on" B12-enzyme] + 2 triphosphate + an [oxidized flavoprotein] + 2 a [cyanocobalamin reductase CblC] + 2 a [cobalamin trafficking protein CblD]  (cytosol)
   Genes: bin_007_contig6_131681_132244_+

498. RXN-9432
   (3S,6S)-6-isopropenyl-3-methyloxepan-2-one + H2O -> (5S)-6-hydroxy-5-isopropenyl-2-methylhexanoate + H+  (cytosol)
   Genes: (bin_007_contig17_83571_84503_+) or (bin_007_contig30_128314_129045_-)

499. myo-Inositol 1-phosphate phosphahydrolase (RXN-10949)
   a myo-inositol monophosphate + H2O -> myo-inositol + phosphate  (cytosol)
   Genes: bin_007_contig14_176430_177167_+

500. 23S rRNA pseudouridine955/2504/2580 synthase (RXN-11838)
   uridine955/2504/2580 in 23S rRNA -> a pseudouridine955/2504/2580 in 23S rRNA  (cytosol)
   Genes: bin_007_contig27_82064_82846_-

501. RXN-10949 (RXN-10954)
   1D-myo-inositol 6-monophosphate + H2O -> myo-inositol + phosphate  (cytosol)
   Genes: bin_007_contig14_176430_177167_+

502. MLH (RXN-9984)
   a 7-isopropyl-4-methyloxepan-2-one + H2O -> a 6-hydroxy-3,7-dimethyloctanoate + H+  (cytosol)
   Genes: (bin_007_contig17_83571_84503_+) or (bin_007_contig30_128314_129045_-)

503. (6R)-6-(L-erythro-1,2-dihydroxypropyl)-5,6,7,8-tetrahydro-4a-hydroxypterin hydro-lyase [(6R)-6-(L-erythro-1,2-dihydroxypropyl)-7,8-dihydro-6H-pterin-forming] (RXN-7908)
   4a-hydroxy-L-erythro-5,6,7,8-tetrahydrobiopterin -> (6R)-L-erythro-6,7-dihydrobiopterin + H2O  (cytosol)
   Genes: bin_007_contig27_79998_80291_+

504. RXN-21000
   (6R)-L-erythro-6,7-dihydrobiopterin -> L-erythro-7,8-dihydrobiopterin  (cytosol)

505. Sorbitol-6-phosphate phosphohydrolase (SORBITOL-6-PHOSPHATASE-RXN)
   D-sorbitol 6-phosphate + H2O -> D-sorbitol + phosphate  (cytosol)

506. RXN-9421
   (4S,7R)-4-isopropenyl-7-methyloxepan-2-one + H2O -> H+ + (3S,6R)-6-hydroxy-3-isopropenyl-heptanoate  (cytosol)
   Genes: (bin_007_contig17_83571_84503_+) or (bin_007_contig30_128314_129045_-)

507. 2',3'-Cyclic UMP 3'-nucleotidohydrolase (RXN-14091)
   uridine 2'3'-cyclic monophosphate + H2O -> uridine 3'-monophosphate + H+  (cytosol)
   Genes: (bin_007_contig5_415147_415317_+) or (bin_007_contig5_413956_414810_+) or (bin_007_contig5_414557_415117_+)

508. Uridine 3'-monophosphate phosphohydrolase (RXN-14115)
   uridine 3'-monophosphate + H2O -> uridine + phosphate  (cytosol)
   Genes: (bin_007_contig5_415147_415317_+) or (bin_007_contig5_413956_414810_+) or (bin_007_contig5_414557_415117_+)

509. GTP:uridine 5'-phosphotransferase (URKI-RXN)
   uridine + GTP -> H+ + UMP + GDP  (cytosol)
   Genes: bin_007_contig14_122277_123728_-

510. MraY transferase (RXN-8975)
   UDP-N-acetyl-α-D-muramoyl-L-alanyl-γ-D-glutamyl-L-lysyl-D-alanyl-D-alanine + di-trans,octa-cis-undecaprenyl phosphate <-> Und-PP-Mur2Ac-L-Ala-γ-D-Glu-L-Lys-D-Ala-D-Ala + UMP  (cytosol)
   Genes: bin_007_contig6_152558_153652_-

511. MurG transferase (RXN-8976)
   Und-PP-Mur2Ac-L-Ala-γ-D-Glu-L-Lys-D-Ala-D-Ala + UDP-N-acetyl-α-D-glucosamine <-> H+ + Und-PP-β-D-GlcNAc-(1->4)-MurNAc-L-Ala-γ-D-Glu-L-Lys-D-Ala-D-Ala + UDP  (cytosol)
   Genes: bin_007_contig6_150247_151326_-

512. RXN-11347
   UDP-N-acetyl-α-D-muramoyl-L-alanyl-γ-D-glutamyl-L-lysyl-D-alanine + di-trans,octa-cis-undecaprenyl phosphate <-> Und-PP-Mur2Ac-L-Ala-γ-D-Glu-L-Lys-D-Ala + UMP  (cytosol)
   Genes: bin_007_contig6_152558_153652_-

513. RXN-11346
   Und-PP-Mur2Ac-L-Ala-γ-D-Glu-L-Lys-D-Ala + UDP-N-acetyl-α-D-glucosamine <-> H+ + Und-PP-β-D-GlcNAc-(1→4)-Mur2Ac-L-Ala-γ-D-Glu-L-Lys-D-Ala + UDP  (cytosol)
   Genes: bin_007_contig6_150247_151326_-

514. RXN-13908
   4a-hydroxy-N10-formyltetrahydrofolate <-> an N10-formyl-7,8-dihydrofolate + H2O  (cytosol)
   Genes: bin_007_contig27_79998_80291_+

515. RXN-13909
   an N10-formyltetrahydrofolate + NAD+ <-> an N10-formyl-7,8-dihydrofolate + NADH + H+  (cytosol)
   Genes: bin_007_contig6_67339_67989_-

516. RXN-10953
   1D-myo-inositol 5-monophosphate + H2O -> myo-inositol + phosphate  (cytosol)
   Genes: bin_007_contig14_176430_177167_+

517. 2',3 '-cyclic AMP phosphodiesterase (CYCPHOSDIESTER-RXN)
   a ribonucleoside 2',3'-cyclic phosphate + H2O -> a ribonucleoside 3'-phosphate + H+  (cytosol)
   Genes: (bin_007_contig5_415147_415317_+) or (bin_007_contig5_413956_414810_+) or (bin_007_contig5_414557_415117_+)

518. 3'-mononucleotidase (3-NUCLEOTID-RXN)
   a ribonucleoside 3'-phosphate + H2O -> a ribonucleoside + phosphate  (cytosol)
   Genes: (bin_007_contig5_415147_415317_+) or (bin_007_contig5_413956_414810_+) or (bin_007_contig5_414557_415117_+)

519. RXN-9394
   (4R,7R)-4-isopropenyl-7-methyloxepan-2-one + H2O -> H+ + (3R,6R)-6-hydroxy-3-isopropenylheptanoate  (cytosol)
   Genes: (bin_007_contig17_83571_84503_+) or (bin_007_contig30_128314_129045_-)

520. 2',3'-Cyclic CMP 3'-nucleotidohydrolase (RXN-14112)
   cytidine 2',3'-cyclic monophosphate + H2O -> cytidine-3'-monophosphate + H+  (cytosol)
   Genes: (bin_007_contig5_415147_415317_+) or (bin_007_contig5_413956_414810_+) or (bin_007_contig5_414557_415117_+)

521. Cytidine 3'-phosphate phosphohydrolase (RXN-14090)
   cytidine-3'-monophosphate + H2O -> cytidine + phosphate  (cytosol)
   Genes: (bin_007_contig5_415147_415317_+) or (bin_007_contig5_413956_414810_+) or (bin_007_contig5_414557_415117_+)

522. uridine kinase (CYTIDINEKIN-RXN)
   cytidine + GTP -> H+ + CMP + GDP  (cytosol)
   Genes: bin_007_contig14_122277_123728_-

523. 2',3'-Cyclic GMP 3'-nucleotidohydrolase (RXN-14064)
   guanosine 2',3'-cyclic monophosphate + H2O -> guanosine 3'-monophosphate + H+  (cytosol)
   Genes: (bin_007_contig5_415147_415317_+) or (bin_007_contig5_413956_414810_+) or (bin_007_contig5_414557_415117_+)

524. Guanosine 3'-phosphate phosphohydrolase (RXN-14124)
   guanosine 3'-monophosphate + H2O -> guanosine + phosphate  (cytosol)
   Genes: (bin_007_contig5_415147_415317_+) or (bin_007_contig5_413956_414810_+) or (bin_007_contig5_414557_415117_+)

525. RXN0-6998
   S-adenosyl-L-methionine + adenine2030 in 23S rRNA -> an N6-methyladenine2030 in 23S rRNA + S-adenosyl-L-homocysteine + H+  (cytosol)
   Genes: bin_007_contig27_59784_60524_+

526. RXN-14247
   (4R,7S)-7-isopropyl-4-methyloxepan-2-one + H2O -> (3R,6S)-6-hydroxy-3,7-dimethyloctanoate + H+  (cytosol)
   Genes: (bin_007_contig17_83571_84503_+) or (bin_007_contig30_128314_129045_-)

527. S-adenosyl-L-methionine:tRNA (cytidine32/uridine32-2'-O)-methyltransferase (RXN-11866)
   S-adenosyl-L-methionine + a cytidine 32 in tRNA -> a 2'-O-methylcytidine32 in tRNA + S-adenosyl-L-homocysteine + H+  (cytosol)
   Genes: (bin_007_contig14_175452_175655_-) or (bin_007_contig14_175715_176005_-)

528. MLH (RXN-9393)
   a 4-isopropenyl-7-methyloxepan-2-one + H2O -> a 6-hydroxy-3-isopropenylheptanoate + H+  (cytosol)
   Genes: (bin_007_contig17_83571_84503_+) or (bin_007_contig30_128314_129045_-)

529. RXN-18694
   cyclic pyranopterin phosphate + 2 a thiocarboxylated [SAMP] C-terminal glycine + H2O -> 2 a [SAMP] C-terminal glycine + molybdopterin + 4 H+  (cytosol)
   Genes: bin_007_contig30_113786_114283_-

530. RXN-21601
   MoO2-molybdopterin cofactor + molybdopterin + 2 GTP + 3 H+ -> bis(guanylyl molybdopterin) cofactor + 2 diphosphate + H2O  (cytosol)
   Genes: bin_007_contig30_234753_235478_-

531. 16S rRNA (cytidine1402-2'-O)-methyltransferase (RXN-11637)
   S-adenosyl-L-methionine + a cytidine1402 in 16S rRNA -> S-adenosyl-L-homocysteine + a 2'-O-methylcytidine1402 in 16S rRNA + H+  (cytosol)
   Genes: bin_007_contig6_160710_161171_-

532. 16S rRNA (cytosine1402-N4)-methyltransferase (RXN-11638)
   S-adenosyl-L-methionine + a cytidine1402 in 16S rRNA -> S-adenosyl-L-homocysteine + an N4-methylcytidine1402 in 16S rRNA + H+  (cytosol)
   Genes: bin_007_contig6_158572_159528_-

533. PSUI (TRNA-PSEUDOURIDINE-SYNTHASE-I-RXN)
   a uridine38-40 in tRNA -> a pseudouridine38-40 in tRNA  (cytosol)
   Genes: bin_007_contig27_44092_44862_-

534. S-adenosyl-L-methionine:tRNA (cytidine32/uridine32-2'-O)-methyltransferase (RXN-11867)
   S-adenosyl-L-methionine + a uridine32 in tRNA -> a 2'-O-methyluridine32 in tRNA + S-adenosyl-L-homocysteine + H+  (cytosol)
   Genes: (bin_007_contig14_175452_175655_-) or (bin_007_contig14_175715_176005_-)